Methylglyoxal Metabolism in Actinomyces graevenitzii C83
Subsystem of EMBL GEMs Actinomyces graevenitzii C83, a genome-scale metabolic model of Actinomyces graevenitzii C83. It holds 3 reactions and 2 genes.
The model file names no subsystems; reactions are grouped by the subsystem or pathway that their identifiers have in BiGG, VMH, KEGG or MetaCyc, so a group may be only a fragment of its pathway.

1. Lacaldehyde reductase (R-propane-1,2-diol forming) (LCARR), EC 1.1.1.77
   H+ + D-Lactaldehyde + NADH <=> (R)-Propane-1,2-diol + NAD+  (cytosol)

2. Methylglyoxal synthase (MGSA), EC 4.2.3.3
   Dihydroxyacetone phosphate => Methylglyoxal + Phosphate  (cytosol)
   Genes: none (spontaneous)

3. Aldose reductase (methylglyoxal) (ALR2), EC 1.1.1.-
   H+ + Methylglyoxal + NADPH => Acetol + NADP+  (cytosol)
   Genes: WP_005985443.1 or WP_040315686.1